Carbohydrates and related molecules in an organism or community that the file does not name
Subsystem of SRR9220652.asm1 (Gibbons-Lab/2021_microbiome_course_data), a genome-scale metabolic model of an organism or community that the file does not name. It holds 18 reactions and 13 genes.
The model file names no subsystems; reactions are grouped by the subsystem or pathway that their identifiers have in BiGG, VMH, KEGG or MetaCyc, so a group may be only a fragment of its pathway.

reaction | equation | compartment | EC | gene rule | PMID
ALDD3: Aldehyde dehydrogenase  propanal  NAD | H2O + NAD+ + Propanal => 2 H+ + NADH + Propionate (n-C3:0) | cytosol | - | k141_172_20 | -
ALDD31_1: Aldehyde dehydrogenase  aminoacetaldehyde  NAD | Aminoacetaldehyde C2H5NO + H2O + NAD+ => Glycine + 2 H+ + NADH | cytosol | - | k141_172_20 | -
ALDD4x: Aldehyde dehydrogenase  methylmalonate semialdehyde  NAD | H2O + S Methylmalonate semialdehyde + NAD+ => 2 H+ + Methylmalonate + NADH | cytosol | - | k141_172_20 | -
ALDD6: Aldehyde dehydrogenase  hexanal  NAD | H2O + Hexanal + NAD+ => 2 H+ + Hexanoate (n-C6:0) + NADH | cytosol | 1.2.1.3, 1.2.1.36, 1.2.1.48, 1.2.1.5 | k141_172_20 | -
ARABRr: Arabinose reductase | L-Arabinose + H+ + NADPH <=> L Arabinitol + NADP+ | cytosol | 1.1.1.2, 1.1.1.21 | k141_53_25 | -
BG_CELLB: Beta glucosidase  cellobiose | Cellobiose + H2O => 2 D-Glucose | extracellular space | 3.2.1.21, 3.2.1.74 | k141_166_26 or k141_82_57 | -
BG_MADG: Beta glucosidase  methyl alpha D glucoside | H2O + Alpha Methyl D glucoside => D-Glucose + Methanol | extracellular space | 3.2.1.21 | k141_82_57 | -
BG_MBDG: Beta glucosidase | H2O + Beta Methylglucoside => D-Glucose + Methanol | extracellular space | 3.2.1.21 | k141_82_57 | -
FORAMD | Formamide + H2O => Formate + Ammonium | cytosol | 3.5.1.49 | k141_133_22 | -
GALCTD_1: Galactarate dehydratase | D Galactarate => 5 Dehydro 4 deoxy D glucarate + H2O | cytosol | 4.2.1.42 | k141_167_6 | -
GLCRAL_1: 5 dehydro 4 deoxyglucarate aldolase | 5 Dehydro 4 deoxy D glucarate => 2 Hydroxy 3 oxopropanoate + Pyruvate | cytosol | 4.1.2.20 | - | -
HOXPRx: 2 hydroxy 3 oxopropionate reductase  NAD | (R)-Glycerate + NAD+ <=> 2 Hydroxy 3 oxopropanoate + H+ + NADH | cytosol | 1.1.1.60 | k141_136_50 | -
GLXCBL: Glyoxalate carboligase | 2 Glyoxylate + H+ => 2 Hydroxy 3 oxopropanoate + CO2 | cytosol | 4.1.1.47 | k141_148_5 | -
GNKr: Gluconokinase | ATP + D Gluconate <=> 6-Phospho-D-gluconate + ADP + H+ | cytosol | 2.7.1.12 | k141_87_18 | -
INSCR: Inositol catabolic reactions  lumped | 2-Inosose + ATP => ADP + Dihydroxyacetone phosphate + 2 H+ + Malonate semialdehyde | cytosol | - | k141_148_5 and k141_56_10 | -
MLTG6: Maltodextrin glucosidase  dextrin | Dextrin + 2 H2O => 2 D-Glucose | cytosol | - | k141_104_26 | -
PGMT_B: B phosphoglucomutase | Beta D glucose 6 phosphate <=> Beta D Glucose 1 phosphate | cytosol | 5.4.2.6 | k141_95_56 | -
S6PG: Salicin 6 phosphate glucohydrolase | H2O + Salicin 6-phosphate => 2 Hydroxymethyl phenol + D-Glucose 6-phosphate | cytosol | 3.2.1.86 | k141_82_56 or k141_82_57 or (k141_82_56 and k141_82_57) | -